Lactobacillus amylophilus DSM 20533 = JCM 1125 (Tjmoutinho/Lactobacillus): Reactions with no subsystem (part 2 of 2)
Organism: Amylolactobacillus amylophilus DSM 20533 = JCM 1125
216 reactions and 203 genes.

reaction | equation | compartment | EC | gene rule | PMID
formaldehyde:NAD+ oxidoreductase (mycothiol-formylating) | NAD + Formaldehyde + Mycothiol ⇌ NADH + H+ + S-Formylmycothiol | cytosol | 1.2.1.-, 1.2.1.66 | 1423721_._3_._peg_._1678 | -
aminopeptidase | H2O + Ala-Leu → L-Alanine + L-Leucine | cytosol | 3.4.13.18 | (1423721_._3_._peg_._1166 or 1423721_._3_._peg_._1167) or 1423721_._3_._peg_._44 | -
isotetradecanoyl-lipoteichoic acid synthesis (n=24), linked, unsubstituted | 24 CDPglycerol + Diglucosyl-1,2 diisotetradecanoylglycerol ⇌ 24 CMP + 24 H+ + Isotetradecanoyllipoteichoic acid (n=24), linked, unsubstituted | cytosol | 2.7.8.12 | 1423721_._3_._peg_._2032 | -
isotetradecanoyl-lipoteichoic acid synthesis (n=24), linked, glucose substituted | 24 UDP-glucose + Isotetradecanoyllipoteichoic acid (n=24), linked, unsubstituted ⇌ 24 UDP + Isotetradecanoyllipoteichoic acid (n=24), linked, glucose substituted | cytosol | 2.4.1.52 | 1423721_._3_._peg_._2037 or 1423721_._3_._peg_._2038 | -
Secondary_alcohol:NAD+ oxidoreductase | NAD + Secondary alcohol ⇌ NADH + H+ + Ketone | cytosol | 1.1.1.1 | 1423721_._3_._peg_._209 or 1423721_._3_._peg_._210 | -
Protein biosynthesis | → Protein biosynthesis | cytosol | - | (1423721_._3_._peg_._1549 or 1423721_._3_._peg_._1550 or 1423721_._3_._peg_._1551) and (1423721_._3_._peg_._1586 or 1423721_._3_._peg_._9) and (1423721_._3_._peg_._1821 or 1423721_._3_._peg_._1822) and (1423721_._3_._peg_._1962 or 1423721_._3_._peg_._1963) and (1423721_._3_._peg_._21 or 1423721_._3_._peg_._678) and (1423721_._3_._peg_._259 or 1423721_._3_._peg_._260) and (1423721_._3_._peg_._261 or 1423721_._3_._peg_._262 or 1423721_._3_._peg_._263) and (1423721_._3_._peg_._432 or 1423721_._3_._peg_._433 or 1423721_._3_._peg_._434) and (1423721_._3_._peg_._491 or 1423721_._3_._peg_._492 or 1423721_._3_._peg_._493) and (1423721_._3_._peg_._531 or 1423721_._3_._peg_._532 or 1423721_._3_._peg_._533) and (1423721_._3_._peg_._603 or 1423721_._3_._peg_._604) and (1423721_._3_._peg_._620 or 1423721_._3_._peg_._622) and (1423721_._3_._peg_._633 or 1423721_._3_._peg_._634) and (1423721_._3_._peg_._645 or 1423721_._3_._peg_._646) and (1423721_._3_._peg_._666 or 1423721_._3_._peg_._667) and (1423721_._3_._peg_._833 or 1423721_._3_._peg_._834 or 1423721_._3_._peg_._835 or 1423721_._3_._peg_._836) and 1423721_._3_._peg_._105 and 1423721_._3_._peg_._134 and 1423721_._3_._peg_._1500 and 1423721_._3_._peg_._1512 and 1423721_._3_._peg_._1514 and 1423721_._3_._peg_._1518 and 1423721_._3_._peg_._1541 and 1423721_._3_._peg_._1597 and 1423721_._3_._peg_._1600 and 1423721_._3_._peg_._1815 and 1423721_._3_._peg_._1860 and 1423721_._3_._peg_._1997 and 1423721_._3_._peg_._2071 and 1423721_._3_._peg_._2072 and 1423721_._3_._peg_._2073 and 1423721_._3_._peg_._239 and 1423721_._3_._peg_._240 and 1423721_._3_._peg_._250 and 1423721_._3_._peg_._307 and 1423721_._3_._peg_._418 and 1423721_._3_._peg_._42 and 1423721_._3_._peg_._43 and 1423721_._3_._peg_._446 and 1423721_._3_._peg_._447 and 1423721_._3_._peg_._540 and 1423721_._3_._peg_._597 and 1423721_._3_._peg_._612 and 1423721_._3_._peg_._613 and 1423721_._3_._peg_._618 and 1423721_._3_._peg_._619 and 1423721_._3_._peg_._623 and 1423721_._3_._peg_._624 and 1423721_._3_._peg_._625 and 1423721_._3_._peg_._626 and 1423721_._3_._peg_._627 and 1423721_._3_._peg_._628 and 1423721_._3_._peg_._629 and 1423721_._3_._peg_._630 and 1423721_._3_._peg_._631 and 1423721_._3_._peg_._632 and 1423721_._3_._peg_._635 and 1423721_._3_._peg_._636 and 1423721_._3_._peg_._637 and 1423721_._3_._peg_._638 and 1423721_._3_._peg_._639 and 1423721_._3_._peg_._64 and 1423721_._3_._peg_._640 and 1423721_._3_._peg_._647 and 1423721_._3_._peg_._649 and 1423721_._3_._peg_._665 and 1423721_._3_._peg_._73 and 1423721_._3_._peg_._751 and 1423721_._3_._peg_._752 and 1423721_._3_._peg_._770 and 1423721_._3_._peg_._776 and 1423721_._3_._peg_._8 and 1423721_._3_._peg_._98 | -
CDP-diacylglycerol synthetase (n-C16:1) | CTP + 1,2-dihexadec-9-enoyl-sn-glycerol 3-phosphate ⇌ PPi + H+ + CDP-1,2-dihexadec-9-enoylglycerol | cytosol | 2.7.7.41 | 1423721_._3_._peg_._161 | -
anteisopentadecanoyl-phosphatidate cytidylyltransferase | CTP + 1,2-dianteisopentadecanoyl-sn-glycerol 3-phosphate ⇌ PPi + H+ + CDP-1,2-dianteisopentadecanoylglycerol | cytosol | 2.7.7.41 | 1423721_._3_._peg_._161 | -
UDPglucosamine 4-epimerase | UDP-glucosamine ⇌ UDP-galactosamine | cytosol | 5.1.3.16 | 1423721_._3_._peg_._2021 | -
Arbutin 6-phosphate glucohydrolase | H2O + Arbutin-6P ⇌ D-glucose-6-phosphate + Quinol | cytosol | 3.2.1.86 | 1423721_._3_._peg_._1955 or 1423721_._3_._peg_._1957 or 1423721_._3_._peg_._1958 or 1423721_._3_._peg_._1976 or 1423721_._3_._peg_._1977 | -
D-glucose-6-phosphate aldose-ketose-isomerase | D-glucose-6-phosphate ⇌ D-fructose-6-phosphate | cytosol | 5.3.1.9 | 1423721_._3_._peg_._589 or 1423721_._3_._peg_._590 | -
ITP:D-fructose-6-phosphate 1-phosphotransferase | ITP + D-fructose-6-phosphate ⇌ H+ + IDP + D-fructose-1,6-bisphosphate | cytosol | 2.7.1.11 | 1423721_._3_._peg_._1753 | -
UTP:D-fructose-6-phosphate 1-phosphotransferase | UTP + D-fructose-6-phosphate ⇌ UDP + H+ + D-fructose-1,6-bisphosphate | cytosol | 2.7.1.11 | 1423721_._3_._peg_._1753 | -
ADP:D-fructose-6-phosphate 1-phosphotransferase | ADP + D-fructose-6-phosphate ⇌ AMP + 2 H+ + D-fructose-1,6-bisphosphate | cytosol | 2.7.1.146 | 1423721_._3_._peg_._2112 | -
CTP:D-fructose-6-phosphate 1-phosphotransferase | CTP + D-fructose-6-phosphate ⇌ H+ + CDP + D-fructose-1,6-bisphosphate | cytosol | 2.7.1.11 | 1423721_._3_._peg_._1753 | -
D-mannose-6-phosphate aldose-ketose-isomerase | D-mannose-6-phosphate ⇌ D-fructose-6-phosphate | cytosol | 5.3.1.8 | 1423721_._3_._peg_._1360 | -
6-phospho-beta-glucosidase | H2O + Salicin-6P → D-glucose-6-phosphate + Saligenin | cytosol | - | 1423721_._3_._peg_._1955 or 1423721_._3_._peg_._1957 or 1423721_._3_._peg_._1958 or 1423721_._3_._peg_._1976 or 1423721_._3_._peg_._1977 | -
ATP:erythritol 4-phosphotransferase | ATP + Phycite ⇌ ADP + D-Erythritol 4-phosphate | cytosol | 2.7.1.27 | 1423721_._3_._peg_._1134 or 1423721_._3_._peg_._1135 | -
rxn04132 | H2O + 5-Hydroxyisourate → CO2 + H+ + (R)-Allantoin | cytosol | - | - | -
anteisopentadecanoyl-lipoteichoic acid synthesis (n=24), linked, unsubstituted | 24 CDPglycerol + Diglucosyl-1,2 dianteisopentadecanoylglycerol ⇌ 24 CMP + 24 H+ + Anteisopentadecanoyllipoteichoic acid (n=24), linked, unsubstituted | cytosol | 2.7.8.12 | 1423721_._3_._peg_._2032 | -
anteisopentadecanoyl-lipoteichoic acid synthesis (n=24), linked, glucose substituted | 24 UDP-glucose + Anteisopentadecanoyllipoteichoic acid (n=24), linked, unsubstituted ⇌ 24 UDP + Anteisopentadecanoyllipoteichoic acid (n=24), linked, glucose substituted | cytosol | 2.4.1.52 | 1423721_._3_._peg_._2037 or 1423721_._3_._peg_._2038 | -
ATP:protein-L-histidine N(pi)-phosphotransferase | ATP + Protein histidine ⇌ ADP + H+ + Protein N-pros-phosphohistidine | cytosol | 2.7.13.1 | 1423721_._3_._peg_._1350 | -
CDP-diacylglycerol synthetase (n-C18:1) | CTP + 1,2-dioctadec-11-enoyl-sn-glycerol 3-phosphate ⇌ PPi + H+ + CDP-1,2-dioctadec-11-enoylglycerol | cytosol | 2.7.7.41 | 1423721_._3_._peg_._161 | -
rxn06750 | CMP-N-acetylneuraminate + GM2 ⇌ CMP + H+ + GD2 | cytosol | 2.4.99.8 | 1423721_._3_._peg_._51 | -
CDP-diacylglycerol synthetase (n-C16:0) | CTP + 1,2-dihexadecanoyl-sn-glycerol 3-phosphate ⇌ PPi + H+ + CDP-1,2-dihexadecanoylglycerol | cytosol | 2.7.7.41 | 1423721_._3_._peg_._161 | -
[Protein]-L-serine epimerase | Protein serine ⇌ [Protein]-D-serine | cytosol | 5.1.1.16 | 1423721_._3_._peg_._846 or 1423721_._3_._peg_._847 | -
ADP:D-ribose-5-phosphate adenylyltransferase | ADP + ribose-5-phosphate ⇌ Phosphate + ADPribose | cytosol | 2.7.7.35 | 1423721_._3_._peg_._2030 | -
isopentadecanoyl-lipoteichoic acid synthesis (n=24), linked, unsubstituted | 24 CDPglycerol + Diglucosyl-1,2 diisopentadecanoylglycerol ⇌ 24 CMP + 24 H+ + Isopentadecanoyllipoteichoic acid (n=24), linked, unsubstituted | cytosol | 2.7.8.12 | 1423721_._3_._peg_._2032 | -
isopentadecanoyl-lipoteichoic acid synthesis (n=24), linked, glucose substituted | 24 UDP-glucose + Isopentadecanoyllipoteichoic acid (n=24), linked, unsubstituted ⇌ 24 UDP + Isopentadecanoyllipoteichoic acid (n=24), linked, glucose substituted | cytosol | 2.4.1.52 | 1423721_._3_._peg_._2037 or 1423721_._3_._peg_._2038 | -
CMP-N-acetylneuraminate:alpha-N-acetylneuraminyl-2,3-beta-D-galactoside alpha-2,8-N-acetylneuraminyltransferase | CMP-N-acetylneuraminate + alpha-N-Acetylneuraminyl-2,3-beta-D-galactosyl-R ⇌ CMP + H+ + alpha-N-Acetylneuraminyl-2,8-alpha-N-acetylneuraminyl-2,3-beta-D- galactosyl-R | cytosol | 2.4.99.8 | 1423721_._3_._peg_._51 | -
Lysolecithin 2,3-acylmutase | 3-Lysolecithin ⇌ 2-Lysolecithin | cytosol | 5.4.1.1 | 1423721_._3_._peg_._1272 or 1423721_._3_._peg_._1329 or 1423721_._3_._peg_._1330 or 1423721_._3_._peg_._1331 | -
isopentadecanoyl-phosphatidate cytidylyltransferase | CTP + 1,2-diisopentadecanoyl-sn-glycerol 3-phosphate ⇌ PPi + H+ + CDP-1,2-diisopentadecanoylglycerol | cytosol | 2.7.7.41 | 1423721_._3_._peg_._161 | -
Dihydrolipoamide:NAD+ oxidoreductase | NAD + Dihydrolipoamide ⇌ NADH + H+ + Lipoamide | cytosol | 1.8.1.4 | (1423721_._3_._peg_._463 or 1423721_._3_._peg_._464 or 1423721_._3_._peg_._465) or 1423721_._3_._peg_._1940 | -
6-phospho-beta-D-glucosyl-(1->4)-D-glucose 6-phosphoglucohydrolase | H2O + cellobiose 6-phoshate → D-Glucose + D-glucose-6-phosphate | cytosol | 3.2.1.86 | (1423721_._3_._peg_._1955 or 1423721_._3_._peg_._1957 or 1423721_._3_._peg_._1958 or 1423721_._3_._peg_._1976 or 1423721_._3_._peg_._1977) or (1423721_._3_._peg_._1955 or 1423721_._3_._peg_._1957 or 1423721_._3_._peg_._1958 or 1423721_._3_._peg_._1976 or 1423721_._3_._peg_._1977) | -
D-glucose aldose-ketose-isomerase | D-Glucose ⇌ D-Fructose | cytosol | 5.3.1.5 | 1423721_._3_._peg_._589 or 1423721_._3_._peg_._590 | -
myristoyl-lipoteichoic acid synthesis (n=24), linked, unsubstituted | 24 CDPglycerol + Diglucosyl-1,2 dimyristoylglycerol ⇌ 24 CMP + 24 H+ + Myristoyllipoteichoic acid (n=24), linked, unsubstituted | cytosol | 2.7.8.12 | 1423721_._3_._peg_._2032 | -
myristoyl-lipoteichoic acid synthesis (n=24), linked, glucose substituted | 24 UDP-glucose + Myristoyllipoteichoic acid (n=24), linked, unsubstituted ⇌ 24 UDP + Myristoyllipoteichoic acid (n=24), linked, glucose substituted | cytosol | 2.4.1.52 | 1423721_._3_._peg_._2037 or 1423721_._3_._peg_._2038 | -
Undecaprenyl-diphospho-N-acetylmuramoyl-(N-acetylglucosamine)- | ATP + NH3 + Undecaprenyl-diphospho-N-acetylmuramoyl--N-acetylglucosamine-L-ala-D-glu-meso-2-6-diaminopimeloyl-D-ala-D-ala → ADP + Phosphate + H+ + Undecaprenyl-diphospho-N-acetylmuramoyl-(N-acetylglucosamine)-L-alanyl-D-glutaminyl-meso-2,6-diaminopimeloyl-D-alanyl-D-alanine | cytosol | 6.3.1.2 | 1423721_._3_._peg_._34 | -
CDP-glycerol:poly(glycerophosphate) glycerophosphotransferase | 45 CDPglycerol + N-Acetyl-beta-D-mannosaminyl-1,4-N-acetyl-D- glucosaminyldiphosphoundecaprenol ⇌ 45 CMP + 45 H+ + Prenol-45n teichoic acid | cytosol | 2.7.8.12 | 1423721_._3_._peg_._2032 | -
Poly(glycerol-phosphate) alpha-glucosyltransferase | 45 UDP-glucose + Prenol-45n teichoic acid ⇌ 45 UDP + Prenol-45n teichoic acid-glucose substituted | cytosol | 2.4.1.52 | 1423721_._3_._peg_._2037 or 1423721_._3_._peg_._2038 | -
D-alanine-poly(phosphoribitol) ligase | 45 ATP + 45 D-Alanine + Prenol-45n teichoic acid → 45 PPi + 45 AMP + 90 H+ + Prenol-45n teichoic acid-alanine substituted | cytosol | 6.1.1.13 | - | -
adenylate kinase (Inorganic triphosphate) | AMP + Triphosphate ⇌ ADP + PPi | cytosol | - | 1423721_._3_._peg_._643 | -
rxn04133 | H2O + 5-Hydroxyisourate → CO2 + H+ + Allantoin | cytosol | - | - | -
palmitoyl-lipoteichoic acid synthesis (n=24), linked, unsubstituted | 24 CDPglycerol + Diglucosyl-1,2 dipalmitoylglycerol ⇌ 24 CMP + 24 H+ + Palmitoyllipoteichoic acid (n=24), linked, unsubstituted | cytosol | 2.7.8.12 | 1423721_._3_._peg_._2032 | -
palmitoyl-lipoteichoic acid synthesis (n=24), linked, glucose substituted | 24 UDP-glucose + Palmitoyllipoteichoic acid (n=24), linked, unsubstituted ⇌ 24 UDP + Palmitoyllipoteichoic acid (n=24), linked, glucose substituted | cytosol | 2.4.1.52 | 1423721_._3_._peg_._2037 or 1423721_._3_._peg_._2038 | -
hydrogen peroxide reductase (thioredoxin) | H2O2 + trdrd → 2 H2O + trdox | cytosol | 1.11.1.- | Thioredoxin | -
rxn06759 | CMP-N-acetylneuraminate + GM1 ⇌ CMP + H+ + GD1b | cytosol | 2.4.99.8 | 1423721_._3_._peg_._51 | -
CDP-diacylglycerol synthetase (n-C14:0) | CTP + 1,2-ditetradecanoyl-sn-glycerol 3-phosphate ⇌ PPi + H+ + CDP-1,2-ditetradecanoylglycerol | cytosol | 2.7.7.41 | 1423721_._3_._peg_._161 | -
2-octaprenylphenol hydroxylase | O2 + 2 2-Octaprenylphenol → 2 2-Octaprenyl-6-hydroxyphenol | cytosol | - | - | -
Lysophospholipase L2 (2-acylglycerophosphoglycerol, n-C18:0) | H+ + ocdca + Glycerophosphoglycerol → H2O + 2-Acyl-sn-glycero-3-phosphoglycerol octadecanoyl | cytosol | 3.1.1.5 | - | -
Phospholipase A1 (phosphatidylglycerol, n-C18:0) (periplasm) | H+ + ocdca + 2-Acyl-sn-glycero-3-phosphoglycerol octadecanoyl → H2O + Phosphatidylglycerol dioctadecanoyl | cytosol | 3.1.1.32 | - | -
stearoyl-cardiolipin synthase | 2 Phosphatidylglycerol dioctadecanoyl → Glycerol + Stearoylcardiolipin (B. subtilis) | cytosol | - | - | -
2-octaprenyl-6-methoxyphenol hydroxylase | O2 + 2-Octaprenyl-6-methoxyphenol → H2O + 2-Octaprenyl-6-methoxy-1,4-benzoquinone | cytosol | - | - | -
trans-hexaprenyltranstransferase | Isopentenyldiphosphate + all-trans-Hexaprenyl diphosphate → PPi + H+ + all-trans-Heptaprenyl diphosphate | cytosol | 2.5.1.-, 2.5.1.30 | - | -
rxn12008 | Isopentenyldiphosphate + all-trans-Heptaprenyl diphosphate → PPi + H+ + Farnesylfarnesylgeraniol | cytosol | 2.5.1.- | - | -
Lysophospholipase L2 (2-acylglycerophosphoethanolamine, n-C18:0) | H+ + Glycerophosphoethanolamine + ocdca → H2O + 2-Acyl-sn-glycero-3-phosphoethanolamine (n-C18:0) | cytosol | 3.1.1.5 | - | -
Phospholipase A1 (phosphatidylethanolamine, n-C18:0) (periplasm) | H+ + ocdca + 2-Acyl-sn-glycero-3-phosphoethanolamine (n-C18:0) → H2O + phosphatidylethanolamine dioctadecanoyl | cytosol | 3.1.1.32 | - | -
5-formyltetrahydrofolate cyclo-ligase | 2 H2O + ATP + 10-Formyltetrahydrofolate → O2 + ADP + Phosphate + H+ + 5-Methyltetrahydrofolate | cytosol | - | - | -
TECA4S | H2O + 30 UDP-glucose + 30 UDP-N-acetyl-D-galactosamine → 30 UDP + 30 H+ + 30 UMP + tcam | cytosol | - | - | -
L-Lactate dehydrogenase (menaquinone) | L-Lactate + Menaquinone 8 → Pyruvate + Menaquinol 8 | cytosol | 1.1.2.3 | 1423721_._3_._peg_._2011 | -
5-methyl-trans-hex-2-enoyl-ACP:NADP+ oxidoreductase (A-specific) | NADPH + H+ + 5-methyl-trans-hex-2-enoyl-ACP → NADP + 5-methyl-hexanoyl-ACP | cytosol | 1.3.1.0 | - | -
5-methyl-hexanoyl-ACP:malonyl-[acyl-carrier-protein] C-acyltransferase (decarboxylating) | Malonyl-acyl-carrierprotein- + 5-methyl-hexanoyl-ACP → CO2 + ACP + 7-methyl-3-oxo-octanoyl-ACP | cytosol | 2.3.1.0 | - | -
Fatty acid biosynthesis (n-C18:0) | 8 H2O + 16 NADP + 7 CO2 + 7 ACP + Octadecanoyl-ACP → 16 NADPH + 15 H+ + Acetoacetyl-ACP + 7 Malonyl-acyl-carrierprotein- | cytosol | - | - | -
4-methyl-hexanoyl-ACP:malonyl-[acyl-carrier-protein] C-acyltransferase (decarboxylating) | Malonyl-acyl-carrierprotein- + 4-methyl-hexanoyl-ACP → CO2 + ACP + 6-methyl-3-oxo-octanoyl-ACP | cytosol | 2.3.1.0 | - | -
2-methylbutanoyl-CoA:[acyl-carrier-protein] transferase | 2-Methylbutyryl-CoA + ACP → CoA + H+ + 2-methylbutyryl-ACP | cytosol | 2.3.1.0 | - | -
4-methyl-3-oxo-hexanoyl-ACP:malonyl-[acyl-carrier-protein] C-acyltransferase (decarboxylating) | Malonyl-acyl-carrierprotein- + 2-methylbutyryl-ACP → CO2 + ACP + 4-methyl-3-oxo-hexanoyl-ACP | cytosol | 2.3.1.0 | - | -
3-methylbutanoyl-CoA:[acyl-carrier-protein] transferase | Isovaleryl-CoA + ACP → CoA + H+ + isovaleryl-ACP | cytosol | 2.3.1.0 | - | -
3-methylbutanoyl-ACP:malonyl-[acyl-carrier-protein] C-acyltransferase (decarboxylating) | Malonyl-acyl-carrierprotein- + isovaleryl-ACP → CO2 + ACP + 5-methyl-3-oxo-hexanoyl-ACP | cytosol | 2.3.1.0 | - | -
5-methyl-3-oxo-hexanoyl-ACP:NADP+ oxidoreductase | NADPH + H+ + 5-methyl-3-oxo-hexanoyl-ACP → NADP + 5-methyl-3-hydroxy-hexanoyl-ACP | cytosol | 1.1.1.0 | - | -
5-methyl-3-hydroxy-hexanoyl-ACP hydro-lyase | 5-methyl-3-hydroxy-hexanoyl-ACP → H2O + 5-methyl-trans-hex-2-enoyl-ACP | cytosol | 4.2.1.0 | - | -
4-methyl-3-oxo-hexanoyl-ACP:NADP+ oxidoreductase | NADPH + H+ + 4-methyl-3-oxo-hexanoyl-ACP → NADP + 4-methyl-3-hydroxy-hexanoyl-ACP | cytosol | 1.1.1.0 | - | -
4-methyl-3-hydroxy-hexanoyl-ACP hydro-lyase | 4-methyl-3-hydroxy-hexanoyl-ACP → H2O + 4-methyl-trans-hex-2-enoyl-ACP | cytosol | 4.2.1.0 | - | -
4-methyl-trans-hex-2-enoyl-ACP:NADP+ oxidoreductase (A-specific) | NADPH + H+ + 4-methyl-trans-hex-2-enoyl-ACP → NADP + 4-methyl-hexanoyl-ACP | cytosol | 1.3.1.0 | - | -
6-methyl-3-oxo-octanoyl-ACP:NADP+ oxidoreductase | NADPH + H+ + 6-methyl-3-oxo-octanoyl-ACP → NADP + 6-methyl-3-hydroxy-octanoyl-ACP | cytosol | 1.1.1.0 | - | -
6-methyl-3-hydroxy-octanoyl-ACP hydro-lyase | 6-methyl-3-hydroxy-octanoyl-ACP → H2O + 6-methyl-trans-oct-2-enoyl-ACP | cytosol | 4.2.1.0 | - | -
6-methyl-trans-oct-2-enoyl-ACP:NADP+ oxidoreductase (A-specific) | NADPH + H+ + 6-methyl-trans-oct-2-enoyl-ACP → NADP + 6-methyl-octanoyl-ACP | cytosol | 1.3.1.0 | - | -
6-methyl-octanoyl-ACP:malonyl-[acyl-carrier-protein] C-acyltransferase (decarboxylating) | Malonyl-acyl-carrierprotein- + 6-methyl-octanoyl-ACP → CO2 + ACP + 8-methyl-3-oxo-decanoyl-ACP | cytosol | 2.3.1.0 | - | -
8-methyl-3-oxo-decanoyl-ACP:NADP+ oxidoreductase | NADPH + H+ + 8-methyl-3-oxo-decanoyl-ACP → NADP + 8-methyl-3-hydroxy-decanoyl-ACP | cytosol | 1.1.1.0 | - | -
8-methyl-3-hydroxy-decanoyl-ACP hydro-lyase | 8-methyl-3-hydroxy-decanoyl-ACP → H2O + 8-methyl-trans-dec-2-enoyl-ACP | cytosol | 4.2.1.0 | - | -
8-methyl-trans-dec-2-enoyl-ACP:NADP+ oxidoreductase (A-specific) | NADPH + H+ + 8-methyl-trans-dec-2-enoyl-ACP → NADP + 8-methyl-decanoyl-ACP | cytosol | 1.3.1.0 | - | -
8-methyl-decanoyl-ACP:malonyl-[acyl-carrier-protein] C-acyltransferase (decarboxylating) | Malonyl-acyl-carrierprotein- + 8-methyl-decanoyl-ACP → CO2 + ACP + 10-methyl-3-oxo-dodecanoyl-ACP | cytosol | 2.3.1.0 | - | -
10-methyl-3-oxo-dodecanoyl-ACP:NADP+ oxidoreductase | NADPH + H+ + 10-methyl-3-oxo-dodecanoyl-ACP → NADP + 10-methyl-3-hydroxy-dodecanoyl-ACP | cytosol | 1.1.1.0 | - | -
10-methyl-3-hydroxy-dodecanoyl-ACP hydro-lyase | 10-methyl-3-hydroxy-dodecanoyl-ACP → H2O + 10-methyl-trans-dodec-2-enoyl-ACP | cytosol | 4.2.1.0 | - | -
10-methyl-trans-dodec-2-enoyl-ACP:NADP+ oxidoreductase (A-specific) | NADPH + H+ + 10-methyl-trans-dodec-2-enoyl-ACP → NADP + 10-methyl-dodecanoyl-ACP | cytosol | 1.3.1.0 | - | -
10-methyl-dodecanoyl-ACP:malonyl-[acyl-carrier-protein] C-acyltransferase (decarboxylating) | Malonyl-acyl-carrierprotein- + 10-methyl-dodecanoyl-ACP → CO2 + ACP + 12-methyl-3-oxo-tetra-decanoyl-ACP | cytosol | 2.3.1.0 | - | -
12-methyl-3-oxo-tetra-decanoyl-ACP:NADP+ oxidoreductase | NADPH + H+ + 12-methyl-3-oxo-tetra-decanoyl-ACP → NADP + 12-methyl-3-hydroxy-tetra-decanoyl-ACP | cytosol | 1.1.1.0 | - | -
12-methyl-3-hydroxy-tetra-decanoyl-ACP hydro-lyase | 12-methyl-3-hydroxy-tetra-decanoyl-ACP → H2O + 12-methyl-trans-tetra-dec-2-enoyl-ACP | cytosol | 4.2.1.0 | - | -
12-methyl-trans-tetra-dec-2-enoyl-ACP:NADP+ oxidoreductase (A-specific) | NADPH + H+ + 12-methyl-trans-tetra-dec-2-enoyl-ACP → NADP + 12-methyl-tetra-decanoyl-ACP | cytosol | 1.3.1.0 | - | -
12-methyl-tetra-decanoyl-ACP:malonyl-[acyl-carrier-protein] C-acyltransferase (decarboxylating) | Malonyl-acyl-carrierprotein- + 12-methyl-tetra-decanoyl-ACP → CO2 + ACP + 14-methyl-3-oxo-hexa-decanoyl-ACP | cytosol | 2.3.1.0 | - | -
14-methyl-3-oxo-hexa-decanoyl-ACP:NADP+ oxidoreductase | NADPH + H+ + 14-methyl-3-oxo-hexa-decanoyl-ACP → NADP + 14-methyl-3-hydroxy-hexa-decanoyl-ACP | cytosol | 1.1.1.0 | - | -
14-methyl-3-hydroxy-hexa-decanoyl-ACP hydro-lyase | 14-methyl-3-hydroxy-hexa-decanoyl-ACP → H2O + 14-methyl-trans-hexa-dec-2-enoyl-ACP | cytosol | 4.2.1.0 | - | -
14-methyl-trans-hexa-dec-2-enoyl-ACP:NADP+ oxidoreductase (A-specific) | NADPH + H+ + 14-methyl-trans-hexa-dec-2-enoyl-ACP → NADP + 14-methyl-hexa-decanoyl-ACP | cytosol | 1.3.1.0 | - | -
14-methyl-hexa-decanoyl-ACP:[acyl-carrier-protein] transferase | CoA + 2 H+ + 14-methyl-hexa-decanoyl-ACP → fa12coa + ACP | cytosol | 2.3.1.0 | - | -
13-methyl-tetra-decanoyl-ACP:malonyl-[acyl-carrier-protein] C-acyltransferase (decarboxylating) | Malonyl-acyl-carrierprotein- + 13-methyl-tetra-decanoyl-ACP → CO2 + ACP + 15-methyl-3-oxo-hexa-decanoyl-ACP | cytosol | 2.3.1.0 | - | -
15-methyl-3-oxo-hexa-decanoyl-ACP:NADP+ oxidoreductase | NADPH + H+ + 15-methyl-3-oxo-hexa-decanoyl-ACP → NADP + 15-methyl-3-hydroxy-hexa-decanoyl-ACP | cytosol | 1.1.1.0 | - | -
15-methyl-3-hydroxy-hexa-decanoyl-ACP hydro-lyase | 15-methyl-3-hydroxy-hexa-decanoyl-ACP → H2O + 15-methyl-trans-hexa-dec-2-enoyl-ACP | cytosol | 4.2.1.0 | - | -
15-methyl-trans-hexa-dec-2-enoyl-ACP:NADP+ oxidoreductase (A-specific) | NADPH + H+ + 15-methyl-trans-hexa-dec-2-enoyl-ACP → NADP + 15-methyl-hexa-decanoyl-ACP | cytosol | 1.3.1.0 | - | -
15-methyl-hexa-decanoyl-ACP:[acyl-carrier-protein] transferase | CoA + 2 H+ + 15-methyl-hexa-decanoyl-ACP → fa11coa + ACP | cytosol | 2.3.1.0 | - | -
9-methyl-decanoyl-ACP:malonyl-[acyl-carrier-protein] C-acyltransferase (decarboxylating) | Malonyl-acyl-carrierprotein- + 9-methyl-decanoyl-ACP → CO2 + ACP + 11-methyl-3-oxo-dodecanoyl-ACP | cytosol | 2.3.1.0 | - | -
11-methyl-3-oxo-dodecanoyl-ACP:NADP+ oxidoreductase | NADPH + H+ + 11-methyl-3-oxo-dodecanoyl-ACP → NADP + 11-methyl-3-hydroxy-dodecanoyl-ACP | cytosol | 1.1.1.0 | - | -
11-methyl-3-hydroxy-dodecanoyl-ACP hydro-lyase | 11-methyl-3-hydroxy-dodecanoyl-ACP → H2O + 11-methyl-trans-dodec-2-enoyl-ACP | cytosol | 4.2.1.0 | - | -
11-methyl-trans-dodec-2-enoyl-ACP:NADP+ oxidoreductase (A-specific) | NADPH + H+ + 11-methyl-trans-dodec-2-enoyl-ACP → NADP + 11-methyl-dodecanoyl-ACP | cytosol | 1.3.1.0 | - | -
11-methyl-dodecanoyl-ACP:malonyl-[acyl-carrier-protein] C-acyltransferase (decarboxylating) | Malonyl-acyl-carrierprotein- + 11-methyl-dodecanoyl-ACP → CO2 + ACP + 13-methyl-3-oxo-tetra-decanoyl-ACP | cytosol | 2.3.1.0 | - | -
13-methyl-3-oxo-tetra-decanoyl-ACP:NADP+ oxidoreductase | NADPH + H+ + 13-methyl-3-oxo-tetra-decanoyl-ACP → NADP + 13-methyl-3-hydroxy-tetra-decanoyl-ACP | cytosol | 1.1.1.0 | - | -
13-methyl-3-hydroxy-tetra-decanoyl-ACP hydro-lyase | 13-methyl-3-hydroxy-tetra-decanoyl-ACP → H2O + 13-methyl-trans-tetra-dec-2-enoyl-ACP | cytosol | 4.2.1.0 | - | -
13-methyl-trans-tetra-dec-2-enoyl-ACP:NADP+ oxidoreductase (A-specific) | NADPH + H+ + 13-methyl-trans-tetra-dec-2-enoyl-ACP → NADP + 13-methyl-tetra-decanoyl-ACP | cytosol | 1.3.1.0 | - | -
7-methyl-octanoyl-ACP:malonyl-[acyl-carrier-protein] C-acyltransferase (decarboxylating) | Malonyl-acyl-carrierprotein- + 7-methyl-octanoyl-ACP → CO2 + ACP + 9-methyl-3-oxo-decanoyl-ACP | cytosol | 2.3.1.0 | - | -
9-methyl-3-oxo-decanoyl-ACP:NADP+ oxidoreductase | NADPH + H+ + 9-methyl-3-oxo-decanoyl-ACP → NADP + 9-methyl-3-hydroxy-decanoyl-ACP | cytosol | 1.1.1.0 | - | -
9-methyl-3-hydroxy-decanoyl-ACP hydro-lyase | 9-methyl-3-hydroxy-decanoyl-ACP → H2O + 9-methyl-trans-dec-2-enoyl-ACP | cytosol | 4.2.1.0 | - | -
9-methyl-trans-dec-2-enoyl-ACP:NADP+ oxidoreductase (A-specific) | NADPH + H+ + 9-methyl-trans-dec-2-enoyl-ACP → NADP + 9-methyl-decanoyl-ACP | cytosol | 1.3.1.0 | - | -
7-methyl-3-oxo-octanoyl-ACP:NADP+ oxidoreductase | NADPH + H+ + 7-methyl-3-oxo-octanoyl-ACP → NADP + 7-methyl-3-hydroxy-octanoyl-ACP | cytosol | 1.1.1.0 | - | -
7-methyl-3-hydroxy-octanoyl-ACP hydro-lyase | 7-methyl-3-hydroxy-octanoyl-ACP → H2O + 7-methyl-trans-oct-2-enoyl-ACP | cytosol | 4.2.1.0 | - | -
7-methyl-trans-oct-2-enoyl-ACP:NADP+ oxidoreductase (A-specific) | NADPH + H+ + 7-methyl-trans-oct-2-enoyl-ACP → NADP + 7-methyl-octanoyl-ACP | cytosol | 1.3.1.0 | - | -
S-adenosylmethione:2-demethylmenaquinone methyltransferase | S-Adenosyl-L-methionine + 2-Demethylmenaquinone 8 → S-Adenosyl-homocysteine + H+ + Menaquinone 8 | cytosol | - | - | -
S-adenosylmethione:2-demthylmenaquinone methyltransferase (menaquinone 7) | S-Adenosyl-homocysteine + H+ + Menaquinone 7 → S-Adenosyl-L-methionine + 2dmmq7 | cytosol | - | - | -
1,4-dihydroxy-2-naphthoate octaprenyltransferase | NADH + CO2 + PPi + H+ + 2dmmq7 → NAD + 1-4-Dihydroxy-2-naphthoate + all-trans-Heptaprenyl diphosphate | cytosol | - | - | -